KBase model GCF_000816345.1: Transport
Organism: Campylobacter volucris LMG 24379
47 reactions and 20 genes.
The model file names no subsystems; reactions are grouped by the subsystem or pathway that their identifiers have in BiGG, VMH, KEGG or MetaCyc, so a group may be only a fragment of its pathway.

1. Transport of dicarboxylates, extracellular (rxn05561_c0), EC 2.A.56.-.-
   H+ [extracellular space] + Fumarate [extracellular space] ⇌ H+ [cytosol] + Fumarate [cytosol]
   Genes: CVOL_RS00665

2. Transport of succinate, extracellular (rxn05654_c0), EC 2.A.56.-.-
   Succinate [extracellular space] + H+ [extracellular space] ⇌ Succinate [cytosol] + H+ [cytosol]
   Genes: CVOL_RS00665

3. L-methionine R-oxide transport via ABC system (rxn05614_c0)
   H2O [cytosol] + ATP [cytosol] + L-methionine R-oxide [extracellular space] → ADP [cytosol] + Phosphate [cytosol] + H+ [cytosol] + L-methionine R-oxide [cytosol]
   Genes: CVOL_RS03195 and CVOL_RS03205

4. Lead (Pb+2) ABC transporter (rxn10344_c0)
   H2O [cytosol] + ATP [cytosol] + Pb [cytosol] → ADP [cytosol] + Phosphate [cytosol] + H+ [cytosol] + Pb [extracellular space]
   Genes: CVOL_RS05275 and CVOL_RS02800

5. oligopeptide-transporting ATPase (rxn05542_c0), EC 3.6.3.23, 3.A.1.5.-
   H2O [cytosol] + ATP [cytosol] + L-alanylglycine [extracellular space] → ADP [cytosol] + Phosphate [cytosol] + H+ [cytosol] + L-alanylglycine [cytosol]
   Genes: CVOL_RS07185 or CVOL_RS07205

6. Dipeptide transport via ABC system (ala-thr) (rxn05545_c0), EC 3.A.1.5.-
   H2O [cytosol] + ATP [cytosol] + ala-L-Thr-L [extracellular space] → ADP [cytosol] + Phosphate [cytosol] + H+ [cytosol] + ala-L-Thr-L [cytosol]
   Genes: CVOL_RS07185 or CVOL_RS07205

7. phosphate ABC transporter permease protein (rxn11268_c0)
   PPi [cytosol] + H+ [cytosol] → PPi [extracellular space] + H+ [extracellular space]
   Genes: CVOL_RS04550

8. Dipeptide transport via ABC system (ala-glu) (rxn05541_c0), EC 3.A.1.5.-
   H2O [cytosol] + ATP [cytosol] + ala-L-glu-L [extracellular space] → ADP [cytosol] + Phosphate [cytosol] + H+ [cytosol] + ala-L-glu-L [cytosol]
   Genes: CVOL_RS07185 or CVOL_RS07205

9. oligopeptide-transporting ATPase (rxn05539_c0), EC 3.6.3.23, 3.A.1.5.-
   H2O [cytosol] + ATP [cytosol] + Cys-Gly [extracellular space] → ADP [cytosol] + Phosphate [cytosol] + H+ [cytosol] + Cys-Gly [cytosol]
   Genes: CVOL_RS07185 or CVOL_RS07205

10. hexanesulfonate transport via ABC system (rxn05585_c0)
   H2O [cytosol] + ATP [cytosol] + hexanesulfonate [extracellular space] → ADP [cytosol] + Phosphate [cytosol] + H+ [cytosol] + hexanesulfonate [cytosol]
   Genes: CVOL_RS04440 and CVOL_RS04430 and CVOL_RS04435

11. oligopeptide-transporting ATPase (rxn05535_c0), EC 3.6.3.23, 3.A.1.5.-
   H2O [cytosol] + ATP [cytosol] + Gly-Met [extracellular space] → ADP [cytosol] + Phosphate [cytosol] + H+ [cytosol] + Gly-Met [cytosol]
   Genes: CVOL_RS07185 or CVOL_RS07205

12. cytochrome oxidase bo3 (ubiquinol-8: 2.5 protons) (rxn10113_c0)
   0.5 O2 [cytosol] + 2.5 H+ [cytosol] + Ubiquinol-8 [cytosol] → H2O [cytosol] + 2.5 H+ [extracellular space] + Ubiquinone-8 [cytosol]
   Genes: CVOL_RS05370 and CVOL_RS05365

13. oligopeptide-transporting ATPase (rxn05533_c0), EC 3.6.3.23, 3.A.1.5.-
   H2O [cytosol] + ATP [cytosol] + ala-L-asp-L [extracellular space] → ADP [cytosol] + Phosphate [cytosol] + H+ [cytosol] + ala-L-asp-L [cytosol]
   Genes: CVOL_RS07185 or CVOL_RS07205

14. Gly-Phe ABC transporters (rxn12850_c0), EC 3.A.1.5.-
   H2O [cytosol] + ATP [cytosol] + Gly-Phe [extracellular space] → ADP [cytosol] + Phosphate [cytosol] + H+ [cytosol] + Gly-Phe [cytosol]
   Genes: CVOL_RS07185 or CVOL_RS07205

15. SERt2 (rxn05307_c0), EC 2.A.42.-.-
   L-Serine [extracellular space] + H+ [extracellular space] ⇌ L-Serine [cytosol] + H+ [cytosol]
   Genes: CVOL_RS00420

16. Aspartate-H+ symport (rxn05217_c0)
   L-Aspartate [extracellular space] + H+ [extracellular space] ⇌ L-Aspartate [cytosol] + H+ [cytosol]
   Genes: CVOL_RS00665

17. Gly-Cys ABC transporters (rxn12848_c0), EC 3.A.1.5.-
   H2O [cytosol] + ATP [cytosol] + Gly-Cys [extracellular space] → ADP [cytosol] + Phosphate [cytosol] + H+ [cytosol] + Gly-Cys [cytosol]
   Genes: CVOL_RS07185 or CVOL_RS07205

18. Xanthine ion-coupled transport (rxn05202_c0), EC 2.A.40.-.-
   H+ [extracellular space] + XAN [extracellular space] ⇌ H+ [cytosol] + XAN [cytosol]
   Genes: CVOL_RS02375

19. oligopeptide-transporting ATPase (rxn05547_c0), EC 3.6.3.23, 3.A.1.5.-
   H2O [cytosol] + ATP [cytosol] + Gly-Gln [extracellular space] → ADP [cytosol] + Phosphate [cytosol] + H+ [cytosol] + Gly-Gln [cytosol]
   Genes: CVOL_RS07185 or CVOL_RS07205

20. L-asparagine transport in via proton symport (rxn05508_c0)
   H+ [extracellular space] + L-Asparagine [extracellular space] ⇌ H+ [cytosol] + L-Asparagine [cytosol]
   Genes: CVOL_RS00665

21. Inorganic phosphate transporter (rxn05312_c0), EC 2.A.20.-.-
   Phosphate [cytosol] + H+ [cytosol] → Phosphate [extracellular space] + H+ [extracellular space]
   Genes: CVOL_RS04550

22. Gly-Try ABC transporters (rxn12851_c0), EC 3.A.1.5.-
   H2O [cytosol] + ATP [cytosol] + Gly-Tyr [extracellular space] → ADP [cytosol] + Phosphate [cytosol] + H+ [cytosol] + Gly-Tyr [cytosol]
   Genes: CVOL_RS07185 or CVOL_RS07205

23. Proton sodium antiport (rxn05209_c0)
   H+ [cytosol] + Na+ [extracellular space] ⇌ H+ [extracellular space] + Na+ [cytosol]
   Genes: (CVOL_RS07390 and CVOL_RS07385) or CVOL_RS04745 or CVOL_RS04745

24. cobalt transport in/out via permease (no H+) (rxn10474_c0)
   Co2+ [cytosol] ⇌ Co2+ [extracellular space]
   Genes: CVOL_RS02620

25. L-methionine S-oxide transport via ABC system (rxn05613_c0)
   H2O [cytosol] + ATP [cytosol] + L-Methionine S-oxide [extracellular space] → ADP [cytosol] + Phosphate [cytosol] + H+ [cytosol] + L-Methionine S-oxide [cytosol]
   Genes: CVOL_RS03195 and CVOL_RS03205

26. oligopeptide-transporting ATPase (rxn05544_c0), EC 3.6.3.23, 3.A.1.5.-
   H2O [cytosol] + ATP [cytosol] + Ala-Leu [extracellular space] → ADP [cytosol] + Phosphate [cytosol] + H+ [cytosol] + Ala-Leu [cytosol]
   Genes: CVOL_RS07185 or CVOL_RS07205

27. cysteate transport via ABC system (rxn05599_c0)
   H2O [cytosol] + ATP [cytosol] + L-Cysteate [extracellular space] → ADP [cytosol] + Phosphate [cytosol] + H+ [cytosol] + L-Cysteate [cytosol]
   Genes: CVOL_RS04440 and CVOL_RS04430 and CVOL_RS04435

28. oligopeptide-transporting ATPase (rxn05537_c0), EC 3.6.3.23
   H2O [cytosol] + ATP [cytosol] + gly-asp-L [extracellular space] → ADP [cytosol] + Phosphate [cytosol] + H+ [cytosol] + gly-asp-L [cytosol]
   Genes: CVOL_RS07185 or CVOL_RS07205

29. MOPS transport via ABC system (rxn05620_c0)
   H2O [cytosol] + ATP [cytosol] + MOPS [extracellular space] → ADP [cytosol] + Phosphate [cytosol] + H+ [cytosol] + MOPS [cytosol]
   Genes: CVOL_RS04440 and CVOL_RS04430 and CVOL_RS04435

30. Hypoxanthine ion-coupled transport (rxn05201_c0)
   H+ [extracellular space] + HYXN [extracellular space] ⇌ H+ [cytosol] + HYXN [cytosol]
   Genes: CVOL_RS02095

31. Dipeptide transport via ABC system (gly-pro-L) (rxn05538_c0), EC 3.A.1.5.-
   H2O [cytosol] + ATP [cytosol] + gly-pro-L [extracellular space] → ADP [cytosol] + Phosphate [cytosol] + H+ [cytosol] + gly-pro-L [cytosol]
   Genes: CVOL_RS07185 or CVOL_RS07205

32. Gly-Leu ABC transporters (rxn12849_c0), EC 3.A.1.5.-
   H2O [cytosol] + ATP [cytosol] + Gly-Leu [extracellular space] → ADP [cytosol] + Phosphate [cytosol] + H+ [cytosol] + Gly-Leu [cytosol]
   Genes: CVOL_RS07185 or CVOL_RS07205

33. O2 transport via diffusion (rxn05468_c0)
   O2 [extracellular space] ⇌ O2 [cytosol]

34. Dipeptide transport via ABC system (gly-glu) (rxn05534_c0)
   H2O [cytosol] + ATP [cytosol] + gly-glu-L [extracellular space] → ADP [cytosol] + Phosphate [cytosol] + H+ [cytosol] + gly-glu-L [cytosol]
   Genes: CVOL_RS07185 or CVOL_RS07205

35. oligopeptide-transporting ATPase (rxn05540_c0), EC 3.6.3.23, 3.A.1.5.-
   H2O [cytosol] + ATP [cytosol] + Ala-Gln [extracellular space] → ADP [cytosol] + Phosphate [cytosol] + H+ [cytosol] + Ala-Gln [cytosol]
   Genes: CVOL_RS07185 or CVOL_RS07205

36. Dipeptide transport via ABC system (met-ala) (rxn05536_c0), EC 3.A.1.5.-
   H2O [cytosol] + ATP [cytosol] + met-L-ala-L [extracellular space] → ADP [cytosol] + Phosphate [cytosol] + H+ [cytosol] + met-L-ala-L [cytosol]
   Genes: CVOL_RS07185 or CVOL_RS07205

37. Dipeptide transport via ABC system (gly-asn) (rxn05546_c0), EC 3.A.1.5.-
   H2O [cytosol] + ATP [cytosol] + gly-asn-L [extracellular space] → ADP [cytosol] + Phosphate [cytosol] + H+ [cytosol] + gly-asn-L [cytosol]
   Genes: CVOL_RS07185 or CVOL_RS07205

38. oligopeptide-transporting ATPase (rxn05543_c0), EC 3.6.3.23, 3.A.1.5.-
   H2O [cytosol] + ATP [cytosol] + Ala-His [extracellular space] → ADP [cytosol] + Phosphate [cytosol] + H+ [cytosol] + Ala-His [cytosol]
   Genes: CVOL_RS07185 or CVOL_RS07205

39. Maltose permease MAL31 (rxn05605_c0), EC 2.A.56.-.-
   H+ [extracellular space] + L-Malate [extracellular space] ⇌ H+ [cytosol] + L-Malate [cytosol]
   Genes: CVOL_RS00665

40. CO2 transporter via diffusion (rxn05467_c0)
   CO2 [extracellular space] ⇌ CO2 [cytosol]

41. sulfate transport in via proton symport (rxn05651_c0), EC 2.A.53.-.-
   Sulfate [extracellular space] + H+ [extracellular space] → Sulfate [cytosol] + H+ [cytosol]

42. chlorideion transport out via diffusion (rxn10473_c0)
   Cl- [extracellular space] → Cl- [cytosol]

43. Ammonia transport via diffusion (rxn05466_c0)
   NH3 [extracellular space] → NH3 [cytosol]

44. Copper transport via ABC system (rxn10481_c0)
   H2O [cytosol] + ATP [cytosol] + Cu2+ [extracellular space] → ADP [cytosol] + Phosphate [cytosol] + Cu2+ [cytosol] + H+ [cytosol]
   Genes: CVOL_RS05275 and CVOL_RS02800

45. Copper-transporting ATPase (rxn05528_c0), EC 3.6.3.-, 3.6.3.4, 3.A.3.-.-
   H2O [cytosol] + ATP [cytosol] + Cu2+ [cytosol] → ADP [cytosol] + Phosphate [cytosol] + Cu2+ [extracellular space] + H+ [cytosol]
   Genes: CVOL_RS05275 and CVOL_RS02800

46. Mg2+-importing ATPase (rxn10571_c0), EC 3.6.3.2, 7.2.2.m
   H2O [cytosol] + ATP [cytosol] + Mg [extracellular space] → ADP [cytosol] + Phosphate [cytosol] + H+ [cytosol] + Mg [cytosol]

47. magnesium transport in/out via permease (no H+) (rxn05616_c0), EC 1.A.35.-.-
   Mg [cytosol] ⇌ Mg [extracellular space]
   Genes: CVOL_RS02620